Fluorobenzoate degradation - Allobosea sp. 685
KEGG pathway bose00364
Organism: Allobosea sp. 685 (Prokaryotes > Bacteria > Alphaproteobacteria > Allobosea)
Derived from the reference map by orthology, which does not show that the pathway is active here.
Only part of this genome's gene assignments is listed here.
Class: Metabolism > Xenobiotics biodegradation and metabolism

[Reactions]
  Bromoxynil => 3,5-Dibromo-4-hydroxybenzamide. Bromoxynil + H2O <=> 3,5-Dibromo-4-hydroxybenzamide (R07780, EC 4.2.1.84). Catalysed by nitrile hydratase subunit alpha: nthA (RMR04_00785), nthA (RMR04_02775); nitrile hydratase subunit beta: nthB (RMR04_00780), nthB (RMR04_02770).
  3-Fluorocatechol => 2-Fluoro-cis,cis-muconate. 3-Fluorocatechol + Oxygen <=> 2-Fluoro-cis,cis-muconate (R08114, EC 1.13.11.1). Catalysed by catechol 1,2-dioxygenase: RMR04_29625.
  5-Fluoromuconolactone => 2-Maleylacetate. 5-Fluoromuconolactone + H2O <=> 2-Maleylacetate + Hydrofluoric acid (R08120, EC 3.1.1.45). Catalysed by carboxymethylenebutenolidase: RMR04_11760.
  4-Fluorocatechol => 3-Fluoro-cis,cis-muconate. 4-Fluorocatechol + Oxygen <=> 3-Fluoro-cis,cis-muconate (R08115, EC 1.13.11.1). Catalysed by catechol 1,2-dioxygenase: RMR04_29625.
  4-Fluoromuconolactone => 2-Maleylacetate. 4-Fluoromuconolactone + H2O <=> 2-Maleylacetate + Hydrofluoric acid (R08121, EC 3.1.1.45). Catalysed by carboxymethylenebutenolidase: RMR04_11760.
